ecYeast9-basic (HanhanXioyoge/ECOMAP): Transport (part 7 of 32)
Organism: Saccharomyces cerevisiae S288C
4399 reactions and 664 genes.
The model file names no subsystems; reactions are grouped by the subsystem or pathway that their identifiers have in BiGG, VMH, KEGG or MetaCyc, so a group may be only a fragment of its pathway.

725. PC (1-18:0, 2-16:1) diacylglycerol (1-16:1, 2-18:1) acyltransferase, ER membrane, EC 2.3.1.158
   diglyceride (1-16:1, 2-18:1) [endoplasmic reticulum membrane] + phosphatidylcholine (1-18:0, 2-16:1) [endoplasmic reticulum membrane] + 6048.08 prot_pool [cytoplasm] -> triglyceride (1-16:1, 2-18:1, 3-16:1) [endoplasmic reticulum membrane] + 1-acylglycerophosphocholine (18:0) [endoplasmic reticulum membrane]
   Genes: LRO1 [YNR008W]

726. PC (1-18:0, 2-18:1) diacylglycerol (1-16:0, 2-18:1) acyltransferase, ER membrane (reversible), EC 2.3.1.158
   triglyceride (1-16:0, 2-18:1, 3-18:1) [endoplasmic reticulum membrane] + 1-acylglycerophosphocholine (18:0) [endoplasmic reticulum membrane] + 6048.08 prot_pool [cytoplasm] -> diglyceride (1-16:0, 2-18:1) [endoplasmic reticulum membrane] + phosphatidylcholine (1-18:0, 2-18:1) [endoplasmic reticulum membrane]
   Genes: LRO1 [YNR008W]

727. PC (1-18:0, 2-16:1) diacylglycerol (1-16:0, 2-18:1) acyltransferase, ER membrane, EC 2.3.1.158
   diglyceride (1-16:0, 2-18:1) [endoplasmic reticulum membrane] + phosphatidylcholine (1-18:0, 2-16:1) [endoplasmic reticulum membrane] + 6048.08 prot_pool [cytoplasm] -> triglyceride (1-16:0, 2-18:1, 3-16:1) [endoplasmic reticulum membrane] + 1-acylglycerophosphocholine (18:0) [endoplasmic reticulum membrane]
   Genes: LRO1 [YNR008W]

728. PC (1-18:0, 2-18:1) diacylglycerol (1-16:1, 2-18:1) acyltransferase, ER membrane (reversible), EC 2.3.1.158
   triglyceride (1-16:1, 2-18:1, 3-18:1) [endoplasmic reticulum membrane] + 1-acylglycerophosphocholine (18:0) [endoplasmic reticulum membrane] + 6048.08 prot_pool [cytoplasm] -> diglyceride (1-16:1, 2-18:1) [endoplasmic reticulum membrane] + phosphatidylcholine (1-18:0, 2-18:1) [endoplasmic reticulum membrane]
   Genes: LRO1 [YNR008W]

729. PC (1-18:1, 2-16:1) diacylglycerol (1-16:1, 2-18:1) acyltransferase, ER membrane, EC 2.3.1.158
   diglyceride (1-16:1, 2-18:1) [endoplasmic reticulum membrane] + phosphatidylcholine (1-18:1, 2-16:1) [endoplasmic reticulum membrane] + 6048.08 prot_pool [cytoplasm] -> triglyceride (1-16:1, 2-18:1, 3-16:1) [endoplasmic reticulum membrane] + 1-acylglycerophosphocholine (18:1) [endoplasmic reticulum membrane]
   Genes: LRO1 [YNR008W]

730. PC (1-18:1, 2-18:1) diacylglycerol (1-16:0, 2-18:1) acyltransferase, ER membrane (reversible), EC 2.3.1.158
   triglyceride (1-16:0, 2-18:1, 3-18:1) [endoplasmic reticulum membrane] + 1-acylglycerophosphocholine (18:1) [endoplasmic reticulum membrane] + 6048.08 prot_pool [cytoplasm] -> diglyceride (1-16:0, 2-18:1) [endoplasmic reticulum membrane] + phosphatidylcholine (1-18:1, 2-18:1) [endoplasmic reticulum membrane]
   Genes: LRO1 [YNR008W]

731. PC (1-18:1, 2-16:1) diacylglycerol (1-16:0, 2-18:1) acyltransferase, ER membrane, EC 2.3.1.158
   diglyceride (1-16:0, 2-18:1) [endoplasmic reticulum membrane] + phosphatidylcholine (1-18:1, 2-16:1) [endoplasmic reticulum membrane] + 6048.08 prot_pool [cytoplasm] -> triglyceride (1-16:0, 2-18:1, 3-16:1) [endoplasmic reticulum membrane] + 1-acylglycerophosphocholine (18:1) [endoplasmic reticulum membrane]
   Genes: LRO1 [YNR008W]

732. PC (1-18:1, 2-18:1) diacylglycerol (1-16:1, 2-18:1) acyltransferase, ER membrane (reversible), EC 2.3.1.158
   triglyceride (1-16:1, 2-18:1, 3-18:1) [endoplasmic reticulum membrane] + 1-acylglycerophosphocholine (18:1) [endoplasmic reticulum membrane] + 6048.08 prot_pool [cytoplasm] -> diglyceride (1-16:1, 2-18:1) [endoplasmic reticulum membrane] + phosphatidylcholine (1-18:1, 2-18:1) [endoplasmic reticulum membrane]
   Genes: LRO1 [YNR008W]

733. PC (1-16:0, 2-18:1) diacylglycerol (1-16:1, 2-18:1) acyltransferase, ER membrane, EC 2.3.1.158
   diglyceride (1-16:1, 2-18:1) [endoplasmic reticulum membrane] + phosphatidylcholine (1-16:0, 2-18:1) [endoplasmic reticulum membrane] + 6048.08 prot_pool [cytoplasm] -> triglyceride (1-16:1, 2-18:1, 3-18:1) [endoplasmic reticulum membrane] + 1-acylglycerophosphocholine (16:0) [endoplasmic reticulum membrane]
   Genes: LRO1 [YNR008W]

734. TAG (1-16:1, 2-18:1, 3-18:1) transport, ER membrane-lipid particle
   triglyceride (1-16:1, 2-18:1, 3-18:1) [endoplasmic reticulum membrane] -> triglyceride (1-16:1, 2-18:1, 3-18:1) [lipid particle]

735. TAG (1-16:1, 2-18:1, 3-18:1) transport, ER membrane-lipid particle (reversible)
   triglyceride (1-16:1, 2-18:1, 3-18:1) [lipid particle] -> triglyceride (1-16:1, 2-18:1, 3-18:1) [endoplasmic reticulum membrane]

736. triglyceride (1-16:1, 2-18:1, 3-18:1) [endoplasmic reticulum membrane] SLIME rxn
   triglyceride (1-16:1, 2-18:1, 3-18:1) [endoplasmic reticulum membrane] -> 0.857395 triglyceride backbone [endoplasmic reticulum membrane] + 0.254413 C16:1 chain [cytoplasm] + 0.564934 C18:1 chain [cytoplasm]

737. PC (1-16:0, 2-16:1) diacylglycerol (1-18:0, 2-18:1) acyltransferase, ER membrane (reversible), EC 2.3.1.158
   triglyceride (1-18:0, 2-18:1, 3-16:1) [endoplasmic reticulum membrane] + 1-acylglycerophosphocholine (16:0) [endoplasmic reticulum membrane] + 6048.08 prot_pool [cytoplasm] -> diglyceride (1-18:0, 2-18:1) [endoplasmic reticulum membrane] + phosphatidylcholine (1-16:0, 2-16:1) [endoplasmic reticulum membrane]
   Genes: LRO1 [YNR008W]

738. diacylglycerol acyltransferase (1-18:0, 2-18:1, 3-16:0), ER membrane, EC 2.3.1.20, 2.3.1.22, 2.3.1.26
   palmitoyl-CoA [endoplasmic reticulum membrane] + diglyceride (1-18:0, 2-18:1) [endoplasmic reticulum membrane] + 14.4055 prot_pool [cytoplasm] -> CoA [endoplasmic reticulum membrane] + triglyceride (1-18:0, 2-18:1, 3-16:0) [endoplasmic reticulum membrane]
   Genes: ARE1 [YCR048W] or ARE2 [YNR019W] or DGA1 [YOR245C]

739. TAG (1-18:0, 2-18:1, 3-16:0) transport, ER membrane-lipid particle
   triglyceride (1-18:0, 2-18:1, 3-16:0) [endoplasmic reticulum membrane] -> triglyceride (1-18:0, 2-18:1, 3-16:0) [lipid particle]

740. TAG lipase (1-18:0, 2-18:1, 3-16:0), lipid particle, EC 3.1.1.-, 3.1.1.3
   triglyceride (1-18:0, 2-18:1, 3-16:0) [lipid particle] + H2O [lipid particle] + 0.977575 prot_pool [cytoplasm] -> H+ [lipid particle] + palmitate [lipid particle] + diglyceride (1-18:0, 2-18:1) [lipid particle]
   Genes: LDH1 [YBR204C] or TGL4 [YKR089C] or TGL3 [YMR313C] or TGL5 [YOR081C]

741. diacylglycerol acyltransferase (1-18:0, 2-18:1, 3-16:0), lipid particle, EC 2.3.1.20, 2.3.1.22
   palmitoyl-CoA [lipid particle] + diglyceride (1-18:0, 2-18:1) [lipid particle] + 14.4055 prot_pool [cytoplasm] -> CoA [lipid particle] + triglyceride (1-18:0, 2-18:1, 3-16:0) [lipid particle]
   Genes: DGA1 [YOR245C]

742. TAG (1-18:0, 2-18:1, 3-16:0) transport, ER membrane-lipid particle (reversible)
   triglyceride (1-18:0, 2-18:1, 3-16:0) [lipid particle] -> triglyceride (1-18:0, 2-18:1, 3-16:0) [endoplasmic reticulum membrane]

743. triglyceride (1-18:0, 2-18:1, 3-16:0) [endoplasmic reticulum membrane] SLIME rxn
   triglyceride (1-18:0, 2-18:1, 3-16:0) [endoplasmic reticulum membrane] -> 0.861427 triglyceride backbone [endoplasmic reticulum membrane] + 0.256429 C16:0 chain [cytoplasm] + 0.284483 C18:0 chain [cytoplasm] + 0.282467 C18:1 chain [cytoplasm]

744. diacylglycerol acyltransferase (1-18:0, 2-18:1, 3-16:1), lipid particle, EC 2.3.1.20, 2.3.1.22
   palmitoleoyl-CoA(4-) [lipid particle] + diglyceride (1-18:0, 2-18:1) [lipid particle] + 14.4055 prot_pool [cytoplasm] -> CoA [lipid particle] + triglyceride (1-18:0, 2-18:1, 3-16:1) [lipid particle]
   Genes: DGA1 [YOR245C]

745. TAG lipase (1-18:0, 2-18:1, 3-16:1), lipid particle, EC 3.1.1.-, 3.1.1.3
   triglyceride (1-18:0, 2-18:1, 3-16:1) [lipid particle] + H2O [lipid particle] + 0.977575 prot_pool [cytoplasm] -> H+ [lipid particle] + palmitoleate [lipid particle] + diglyceride (1-18:0, 2-18:1) [lipid particle]
   Genes: LDH1 [YBR204C] or TGL4 [YKR089C] or TGL3 [YMR313C] or TGL5 [YOR081C]

746. diacylglycerol acyltransferase (1-18:0, 2-18:1, 3-18:0), lipid particle, EC 2.3.1.20, 2.3.1.22
   stearoyl-CoA [lipid particle] + diglyceride (1-18:0, 2-18:1) [lipid particle] + 14.4055 prot_pool [cytoplasm] -> CoA [lipid particle] + triglyceride (1-18:0, 2-18:1, 3-18:0) [lipid particle]
   Genes: DGA1 [YOR245C]

747. TAG lipase (1-18:0, 2-18:1, 3-18:0), lipid particle, EC 3.1.1.-, 3.1.1.3
   triglyceride (1-18:0, 2-18:1, 3-18:0) [lipid particle] + H2O [lipid particle] + 0.977575 prot_pool [cytoplasm] -> H+ [lipid particle] + stearate [lipid particle] + diglyceride (1-18:0, 2-18:1) [lipid particle]
   Genes: LDH1 [YBR204C] or TGL4 [YKR089C] or TGL3 [YMR313C] or TGL5 [YOR081C]

748. diacylglycerol acyltransferase (1-18:0, 2-18:1, 3-18:1), lipid particle, EC 2.3.1.20, 2.3.1.22
   oleoyl-CoA [lipid particle] + diglyceride (1-18:0, 2-18:1) [lipid particle] + 14.4055 prot_pool [cytoplasm] -> CoA [lipid particle] + triglyceride (1-18:0, 2-18:1, 3-18:1) [lipid particle]
   Genes: DGA1 [YOR245C]

749. TAG lipase (1-18:0, 2-18:1, 3-18:1), lipid particle, EC 3.1.1.-, 3.1.1.3
   triglyceride (1-18:0, 2-18:1, 3-18:1) [lipid particle] + H2O [lipid particle] + 0.977575 prot_pool [cytoplasm] -> H+ [lipid particle] + oleate [lipid particle] + diglyceride (1-18:0, 2-18:1) [lipid particle]
   Genes: LDH1 [YBR204C] or TGL4 [YKR089C] or TGL3 [YMR313C] or TGL5 [YOR081C]

750. DAG lipase (1-18:0, 2-18:1), lipid particle, EC 3.1.1.3
   diglyceride (1-18:0, 2-18:1) [lipid particle] + H2O [lipid particle] + 1.66244 prot_pool [cytoplasm] -> H+ [lipid particle] + oleate [lipid particle] + 1-monoglyceride (18:0) [lipid particle]
   Genes: TGL3 [YMR313C]

751. diglyceride (1-18:0, 2-18:1) transport, cytoplasm-lipid particle (reversible)
   diglyceride (1-18:0, 2-18:1) [lipid particle] -> diglyceride (1-18:0, 2-18:1) [cytoplasm]

752. diglyceride (1-18:0, 2-18:1) transport, cytoplasm-ER membrane
   diglyceride (1-18:0, 2-18:1) [cytoplasm] -> diglyceride (1-18:0, 2-18:1) [endoplasmic reticulum membrane]

753. diacylglycerol acyltransferase (1-18:0, 2-18:1, 3-16:1), ER membrane, EC 2.3.1.20, 2.3.1.22, 2.3.1.26
   palmitoleoyl-CoA(4-) [endoplasmic reticulum membrane] + diglyceride (1-18:0, 2-18:1) [endoplasmic reticulum membrane] + 14.4055 prot_pool [cytoplasm] -> CoA [endoplasmic reticulum membrane] + triglyceride (1-18:0, 2-18:1, 3-16:1) [endoplasmic reticulum membrane]
   Genes: ARE1 [YCR048W] or ARE2 [YNR019W] or DGA1 [YOR245C]

754. PE (1-16:0, 2-16:1) diacylglycerol (1-18:0, 2-18:1) acyltransferase, ER membrane (reversible), EC 2.3.1.158
   triglyceride (1-18:0, 2-18:1, 3-16:1) [endoplasmic reticulum membrane] + 1-acylglycerophosphoethanolamine (16:0) [endoplasmic reticulum membrane] + 6048.08 prot_pool [cytoplasm] -> diglyceride (1-18:0, 2-18:1) [endoplasmic reticulum membrane] + phosphatidylethanolamine (1-16:0, 2-16:1) [endoplasmic reticulum membrane]
   Genes: LRO1 [YNR008W]

755. diacylglycerol acyltransferase (1-18:0, 2-18:1, 3-18:0), ER membrane, EC 2.3.1.20, 2.3.1.22, 2.3.1.26
   stearoyl-CoA [endoplasmic reticulum membrane] + diglyceride (1-18:0, 2-18:1) [endoplasmic reticulum membrane] + 14.4055 prot_pool [cytoplasm] -> CoA [endoplasmic reticulum membrane] + triglyceride (1-18:0, 2-18:1, 3-18:0) [endoplasmic reticulum membrane]
   Genes: ARE1 [YCR048W] or ARE2 [YNR019W] or DGA1 [YOR245C]

756. TAG (1-18:0, 2-18:1, 3-18:0) transport, ER membrane-lipid particle
   triglyceride (1-18:0, 2-18:1, 3-18:0) [endoplasmic reticulum membrane] -> triglyceride (1-18:0, 2-18:1, 3-18:0) [lipid particle]

757. TAG (1-18:0, 2-18:1, 3-18:0) transport, ER membrane-lipid particle (reversible)
   triglyceride (1-18:0, 2-18:1, 3-18:0) [lipid particle] -> triglyceride (1-18:0, 2-18:1, 3-18:0) [endoplasmic reticulum membrane]

758. triglyceride (1-18:0, 2-18:1, 3-18:0) [endoplasmic reticulum membrane] SLIME rxn
   triglyceride (1-18:0, 2-18:1, 3-18:0) [endoplasmic reticulum membrane] -> 0.889481 triglyceride backbone [endoplasmic reticulum membrane] + 0.568965 C18:0 chain [cytoplasm] + 0.282467 C18:1 chain [cytoplasm]

759. diacylglycerol acyltransferase (1-18:0, 2-18:1, 3-18:1), ER membrane, EC 2.3.1.20, 2.3.1.22, 2.3.1.26
   oleoyl-CoA [endoplasmic reticulum membrane] + diglyceride (1-18:0, 2-18:1) [endoplasmic reticulum membrane] + 14.4055 prot_pool [cytoplasm] -> CoA [endoplasmic reticulum membrane] + triglyceride (1-18:0, 2-18:1, 3-18:1) [endoplasmic reticulum membrane]
   Genes: ARE1 [YCR048W] or ARE2 [YNR019W] or DGA1 [YOR245C]

760. PE (1-16:0, 2-18:1) diacylglycerol (1-18:0, 2-18:1) acyltransferase, ER membrane (reversible), EC 2.3.1.158
   triglyceride (1-18:0, 2-18:1, 3-18:1) [endoplasmic reticulum membrane] + 1-acylglycerophosphoethanolamine (16:0) [endoplasmic reticulum membrane] + 6048.08 prot_pool [cytoplasm] -> diglyceride (1-18:0, 2-18:1) [endoplasmic reticulum membrane] + phosphatidylethanolamine (1-16:0, 2-18:1) [endoplasmic reticulum membrane]
   Genes: LRO1 [YNR008W]

761. DAG kinase (1-18:0, 2-18:1), ER membrane, EC 2.7.1.174
   H+ [endoplasmic reticulum membrane] + diglyceride (1-18:0, 2-18:1) [endoplasmic reticulum membrane] + CTP [endoplasmic reticulum membrane] + 8.82743 prot_pool [cytoplasm] -> phosphatidate (1-18:0, 2-18:1) [endoplasmic reticulum membrane] + CDP [endoplasmic reticulum membrane]
   Genes: DGK1 [YOR311C]

762. PA phosphatase (1-18:0, 2-18:1), ER membrane, EC 3.1.3.4
   H2O [endoplasmic reticulum membrane] + phosphatidate (1-18:0, 2-18:1) [endoplasmic reticulum membrane] + 2.28089 prot_pool [cytoplasm] -> 2 H+ [endoplasmic reticulum membrane] + phosphate [endoplasmic reticulum membrane] + diglyceride (1-18:0, 2-18:1) [endoplasmic reticulum membrane]
   Genes: PAH1 [YMR165C]

763. ethanolaminephosphotransferase (1-18:0, 2-18:1), ER membrane, EC 2.7.8.1, 2.7.8.2
   diglyceride (1-18:0, 2-18:1) [endoplasmic reticulum membrane] + CDP-ethanolamine [endoplasmic reticulum membrane] + 209.323 prot_pool [cytoplasm] -> H+ [endoplasmic reticulum membrane] + CMP [endoplasmic reticulum membrane] + phosphatidylethanolamine (1-18:0, 2-18:1) [endoplasmic reticulum membrane]
   Genes: EPT1 [YHR123W]

764. PE methyltransferase (1-18:0, 2-18:1), ER membrane, EC 2.1.1.17, 2.1.1.71
   S-adenosyl-L-methionine [endoplasmic reticulum membrane] + phosphatidylethanolamine (1-18:0, 2-18:1) [endoplasmic reticulum membrane] + 0.981801 prot_pool [cytoplasm] -> H+ [endoplasmic reticulum membrane] + S-adenosyl-L-homocysteine [endoplasmic reticulum membrane] + phosphatidyl-N-methylethanolamine (1-18:0, 2-18:1) [endoplasmic reticulum membrane]
   Genes: CHO2 [YGR157W]

765. phosphatidyl-N-methylethanolamine methyltransferase (1-18:0, 2-18:1), ER membrane, EC 2.1.1.17, 2.1.1.71
   S-adenosyl-L-methionine [endoplasmic reticulum membrane] + phosphatidyl-N-methylethanolamine (1-18:0, 2-18:1) [endoplasmic reticulum membrane] + 0.224583 prot_pool [cytoplasm] -> H+ [endoplasmic reticulum membrane] + S-adenosyl-L-homocysteine [endoplasmic reticulum membrane] + phosphatidyl-N,N-dimethylethanolamine (1-18:0, 2-18:1) [endoplasmic reticulum membrane]
   Genes: OPI3 [YJR073C]

766. phosphatidyl-N,N-dimethylethanolamine methyltransferase (1-18:0, 2-18:1), ER membrane, EC 2.1.1.17, 2.1.1.71
   S-adenosyl-L-methionine [endoplasmic reticulum membrane] + phosphatidyl-N,N-dimethylethanolamine (1-18:0, 2-18:1) [endoplasmic reticulum membrane] + 0.224583 prot_pool [cytoplasm] -> H+ [endoplasmic reticulum membrane] + S-adenosyl-L-homocysteine [endoplasmic reticulum membrane] + phosphatidylcholine (1-18:0, 2-18:1) [endoplasmic reticulum membrane]
   Genes: OPI3 [YJR073C]

767. PC (1-18:0, 2-18:1) diacylglycerol (1-16:1, 2-16:1) acyltransferase, ER membrane, EC 2.3.1.158
   diglyceride (1-16:1, 2-16:1) [endoplasmic reticulum membrane] + phosphatidylcholine (1-18:0, 2-18:1) [endoplasmic reticulum membrane] + 6048.08 prot_pool [cytoplasm] -> triglyceride (1-16:1, 2-16:1, 3-18:1) [endoplasmic reticulum membrane] + 1-acylglycerophosphocholine (18:0) [endoplasmic reticulum membrane]
   Genes: LRO1 [YNR008W]

768. PC (1-18:0, 2-16:1) diacylglycerol (1-18:0, 2-18:1) acyltransferase, ER membrane (reversible), EC 2.3.1.158
   triglyceride (1-18:0, 2-18:1, 3-16:1) [endoplasmic reticulum membrane] + 1-acylglycerophosphocholine (18:0) [endoplasmic reticulum membrane] + 6048.08 prot_pool [cytoplasm] -> diglyceride (1-18:0, 2-18:1) [endoplasmic reticulum membrane] + phosphatidylcholine (1-18:0, 2-16:1) [endoplasmic reticulum membrane]
   Genes: LRO1 [YNR008W]

769. cholinephosphotransferase (1-18:0, 2-18:1), ER membrane, EC 2.7.8.1, 2.7.8.2
   diglyceride (1-18:0, 2-18:1) [endoplasmic reticulum membrane] + CDP-choline [endoplasmic reticulum membrane] + 209.323 prot_pool [cytoplasm] -> H+ [endoplasmic reticulum membrane] + CMP [endoplasmic reticulum membrane] + phosphatidylcholine (1-18:0, 2-18:1) [endoplasmic reticulum membrane]
   Genes: EPT1 [YHR123W] or CPT1 [YNL130C]

770. PC (1-18:0, 2-18:1) diacylglycerol (1-16:0, 2-18:1) acyltransferase, ER membrane, EC 2.3.1.158
   diglyceride (1-16:0, 2-18:1) [endoplasmic reticulum membrane] + phosphatidylcholine (1-18:0, 2-18:1) [endoplasmic reticulum membrane] + 6048.08 prot_pool [cytoplasm] -> triglyceride (1-16:0, 2-18:1, 3-18:1) [endoplasmic reticulum membrane] + 1-acylglycerophosphocholine (18:0) [endoplasmic reticulum membrane]
   Genes: LRO1 [YNR008W]

771. TAG (1-16:0, 2-18:1, 3-18:1) transport, ER membrane-lipid particle
   triglyceride (1-16:0, 2-18:1, 3-18:1) [endoplasmic reticulum membrane] -> triglyceride (1-16:0, 2-18:1, 3-18:1) [lipid particle]

772. TAG (1-16:0, 2-18:1, 3-18:1) transport, ER membrane-lipid particle (reversible)
   triglyceride (1-16:0, 2-18:1, 3-18:1) [lipid particle] -> triglyceride (1-16:0, 2-18:1, 3-18:1) [endoplasmic reticulum membrane]

773. triglyceride (1-16:0, 2-18:1, 3-18:1) [endoplasmic reticulum membrane] SLIME rxn
   triglyceride (1-16:0, 2-18:1, 3-18:1) [endoplasmic reticulum membrane] -> 0.859411 triglyceride backbone [endoplasmic reticulum membrane] + 0.256429 C16:0 chain [cytoplasm] + 0.564934 C18:1 chain [cytoplasm]

774. PC (1-18:0, 2-18:1) diacylglycerol (1-18:0, 2-18:1) acyltransferase, ER membrane (reversible), EC 2.3.1.158
   triglyceride (1-18:0, 2-18:1, 3-18:1) [endoplasmic reticulum membrane] + 1-acylglycerophosphocholine (18:0) [endoplasmic reticulum membrane] + 6048.08 prot_pool [cytoplasm] -> diglyceride (1-18:0, 2-18:1) [endoplasmic reticulum membrane] + phosphatidylcholine (1-18:0, 2-18:1) [endoplasmic reticulum membrane]
   Genes: LRO1 [YNR008W]

775. PE (1-16:0, 2-16:1) diacylglycerol (1-18:0, 2-18:1) acyltransferase, ER membrane, EC 2.3.1.158
   diglyceride (1-18:0, 2-18:1) [endoplasmic reticulum membrane] + phosphatidylethanolamine (1-16:0, 2-16:1) [endoplasmic reticulum membrane] + 6048.08 prot_pool [cytoplasm] -> triglyceride (1-18:0, 2-18:1, 3-16:1) [endoplasmic reticulum membrane] + 1-acylglycerophosphoethanolamine (16:0) [endoplasmic reticulum membrane]
   Genes: LRO1 [YNR008W]

776. PE (1-16:1, 2-16:1) diacylglycerol (1-18:0, 2-18:1) acyltransferase, ER membrane (reversible), EC 2.3.1.158
   triglyceride (1-18:0, 2-18:1, 3-16:1) [endoplasmic reticulum membrane] + 1-acylglycerophosphoethanolamine (16:1) [endoplasmic reticulum membrane] + 6048.08 prot_pool [cytoplasm] -> diglyceride (1-18:0, 2-18:1) [endoplasmic reticulum membrane] + phosphatidylethanolamine (1-16:1, 2-16:1) [endoplasmic reticulum membrane]
   Genes: LRO1 [YNR008W]

777. PE (1-16:1, 2-16:1) diacylglycerol (1-18:0, 2-18:1) acyltransferase, ER membrane, EC 2.3.1.158
   diglyceride (1-18:0, 2-18:1) [endoplasmic reticulum membrane] + phosphatidylethanolamine (1-16:1, 2-16:1) [endoplasmic reticulum membrane] + 6048.08 prot_pool [cytoplasm] -> triglyceride (1-18:0, 2-18:1, 3-16:1) [endoplasmic reticulum membrane] + 1-acylglycerophosphoethanolamine (16:1) [endoplasmic reticulum membrane]
   Genes: LRO1 [YNR008W]

778. PE (1-18:0, 2-16:1) diacylglycerol (1-18:0, 2-18:1) acyltransferase, ER membrane (reversible), EC 2.3.1.158
   triglyceride (1-18:0, 2-18:1, 3-16:1) [endoplasmic reticulum membrane] + 1-acylglycerophosphoethanolamine (18:0) [endoplasmic reticulum membrane] + 6048.08 prot_pool [cytoplasm] -> diglyceride (1-18:0, 2-18:1) [endoplasmic reticulum membrane] + phosphatidylethanolamine (1-18:0, 2-16:1) [endoplasmic reticulum membrane]
   Genes: LRO1 [YNR008W]

779. PE (1-18:0, 2-16:1) diacylglycerol (1-18:0, 2-18:1) acyltransferase, ER membrane, EC 2.3.1.158
   diglyceride (1-18:0, 2-18:1) [endoplasmic reticulum membrane] + phosphatidylethanolamine (1-18:0, 2-16:1) [endoplasmic reticulum membrane] + 6048.08 prot_pool [cytoplasm] -> triglyceride (1-18:0, 2-18:1, 3-16:1) [endoplasmic reticulum membrane] + 1-acylglycerophosphoethanolamine (18:0) [endoplasmic reticulum membrane]
   Genes: LRO1 [YNR008W]

780. PE (1-18:1, 2-16:1) diacylglycerol (1-18:0, 2-18:1) acyltransferase, ER membrane (reversible), EC 2.3.1.158
   triglyceride (1-18:0, 2-18:1, 3-16:1) [endoplasmic reticulum membrane] + 1-acylglycerophosphoethanolamine (18:1) [endoplasmic reticulum membrane] + 6048.08 prot_pool [cytoplasm] -> diglyceride (1-18:0, 2-18:1) [endoplasmic reticulum membrane] + phosphatidylethanolamine (1-18:1, 2-16:1) [endoplasmic reticulum membrane]
   Genes: LRO1 [YNR008W]

781. PE (1-18:1, 2-16:1) diacylglycerol (1-18:0, 2-18:1) acyltransferase, ER membrane, EC 2.3.1.158
   diglyceride (1-18:0, 2-18:1) [endoplasmic reticulum membrane] + phosphatidylethanolamine (1-18:1, 2-16:1) [endoplasmic reticulum membrane] + 6048.08 prot_pool [cytoplasm] -> triglyceride (1-18:0, 2-18:1, 3-16:1) [endoplasmic reticulum membrane] + 1-acylglycerophosphoethanolamine (18:1) [endoplasmic reticulum membrane]
   Genes: LRO1 [YNR008W]

782. PC (1-16:1, 2-16:1) diacylglycerol (1-18:0, 2-18:1) acyltransferase, ER membrane (reversible), EC 2.3.1.158
   triglyceride (1-18:0, 2-18:1, 3-16:1) [endoplasmic reticulum membrane] + 1-acylglycerophosphocholine (16:1) [endoplasmic reticulum membrane] + 6048.08 prot_pool [cytoplasm] -> diglyceride (1-18:0, 2-18:1) [endoplasmic reticulum membrane] + phosphatidylcholine (1-16:1, 2-16:1) [endoplasmic reticulum membrane]
   Genes: LRO1 [YNR008W]

783. PE (1-16:0, 2-18:1) diacylglycerol (1-18:0, 2-18:1) acyltransferase, ER membrane, EC 2.3.1.158
   diglyceride (1-18:0, 2-18:1) [endoplasmic reticulum membrane] + phosphatidylethanolamine (1-16:0, 2-18:1) [endoplasmic reticulum membrane] + 6048.08 prot_pool [cytoplasm] -> triglyceride (1-18:0, 2-18:1, 3-18:1) [endoplasmic reticulum membrane] + 1-acylglycerophosphoethanolamine (16:0) [endoplasmic reticulum membrane]
   Genes: LRO1 [YNR008W]

784. PE (1-16:1, 2-18:1) diacylglycerol (1-18:0, 2-18:1) acyltransferase, ER membrane (reversible), EC 2.3.1.158
   triglyceride (1-18:0, 2-18:1, 3-18:1) [endoplasmic reticulum membrane] + 1-acylglycerophosphoethanolamine (16:1) [endoplasmic reticulum membrane] + 6048.08 prot_pool [cytoplasm] -> diglyceride (1-18:0, 2-18:1) [endoplasmic reticulum membrane] + phosphatidylethanolamine (1-16:1, 2-18:1) [endoplasmic reticulum membrane]
   Genes: LRO1 [YNR008W]

785. PE (1-16:1, 2-18:1) diacylglycerol (1-18:0, 2-18:1) acyltransferase, ER membrane, EC 2.3.1.158
   diglyceride (1-18:0, 2-18:1) [endoplasmic reticulum membrane] + phosphatidylethanolamine (1-16:1, 2-18:1) [endoplasmic reticulum membrane] + 6048.08 prot_pool [cytoplasm] -> triglyceride (1-18:0, 2-18:1, 3-18:1) [endoplasmic reticulum membrane] + 1-acylglycerophosphoethanolamine (16:1) [endoplasmic reticulum membrane]
   Genes: LRO1 [YNR008W]

786. PE (1-18:0, 2-18:1) diacylglycerol (1-18:0, 2-18:1) acyltransferase, ER membrane (reversible), EC 2.3.1.158
   triglyceride (1-18:0, 2-18:1, 3-18:1) [endoplasmic reticulum membrane] + 1-acylglycerophosphoethanolamine (18:0) [endoplasmic reticulum membrane] + 6048.08 prot_pool [cytoplasm] -> diglyceride (1-18:0, 2-18:1) [endoplasmic reticulum membrane] + phosphatidylethanolamine (1-18:0, 2-18:1) [endoplasmic reticulum membrane]
   Genes: LRO1 [YNR008W]

787. PE (1-18:0, 2-18:1) diacylglycerol (1-18:0, 2-18:1) acyltransferase, ER membrane, EC 2.3.1.158
   diglyceride (1-18:0, 2-18:1) [endoplasmic reticulum membrane] + phosphatidylethanolamine (1-18:0, 2-18:1) [endoplasmic reticulum membrane] + 6048.08 prot_pool [cytoplasm] -> triglyceride (1-18:0, 2-18:1, 3-18:1) [endoplasmic reticulum membrane] + 1-acylglycerophosphoethanolamine (18:0) [endoplasmic reticulum membrane]
   Genes: LRO1 [YNR008W]

788. PE (1-18:1, 2-18:1) diacylglycerol (1-18:0, 2-18:1) acyltransferase, ER membrane (reversible), EC 2.3.1.158
   triglyceride (1-18:0, 2-18:1, 3-18:1) [endoplasmic reticulum membrane] + 1-acylglycerophosphoethanolamine (18:1) [endoplasmic reticulum membrane] + 6048.08 prot_pool [cytoplasm] -> diglyceride (1-18:0, 2-18:1) [endoplasmic reticulum membrane] + phosphatidylethanolamine (1-18:1, 2-18:1) [endoplasmic reticulum membrane]
   Genes: LRO1 [YNR008W]

789. PE (1-18:1, 2-18:1) diacylglycerol (1-18:0, 2-18:1) acyltransferase, ER membrane, EC 2.3.1.158
   diglyceride (1-18:0, 2-18:1) [endoplasmic reticulum membrane] + phosphatidylethanolamine (1-18:1, 2-18:1) [endoplasmic reticulum membrane] + 6048.08 prot_pool [cytoplasm] -> triglyceride (1-18:0, 2-18:1, 3-18:1) [endoplasmic reticulum membrane] + 1-acylglycerophosphoethanolamine (18:1) [endoplasmic reticulum membrane]
   Genes: LRO1 [YNR008W]

790. PC (1-16:0, 2-18:1) diacylglycerol (1-18:0, 2-18:1) acyltransferase, ER membrane (reversible), EC 2.3.1.158
   triglyceride (1-18:0, 2-18:1, 3-18:1) [endoplasmic reticulum membrane] + 1-acylglycerophosphocholine (16:0) [endoplasmic reticulum membrane] + 6048.08 prot_pool [cytoplasm] -> diglyceride (1-18:0, 2-18:1) [endoplasmic reticulum membrane] + phosphatidylcholine (1-16:0, 2-18:1) [endoplasmic reticulum membrane]
   Genes: LRO1 [YNR008W]

791. PC (1-16:0, 2-16:1) diacylglycerol (1-18:0, 2-18:1) acyltransferase, ER membrane, EC 2.3.1.158
   diglyceride (1-18:0, 2-18:1) [endoplasmic reticulum membrane] + phosphatidylcholine (1-16:0, 2-16:1) [endoplasmic reticulum membrane] + 6048.08 prot_pool [cytoplasm] -> triglyceride (1-18:0, 2-18:1, 3-16:1) [endoplasmic reticulum membrane] + 1-acylglycerophosphocholine (16:0) [endoplasmic reticulum membrane]
   Genes: LRO1 [YNR008W]

792. PC (1-18:1, 2-16:1) diacylglycerol (1-18:0, 2-18:1) acyltransferase, ER membrane (reversible), EC 2.3.1.158
   triglyceride (1-18:0, 2-18:1, 3-16:1) [endoplasmic reticulum membrane] + 1-acylglycerophosphocholine (18:1) [endoplasmic reticulum membrane] + 6048.08 prot_pool [cytoplasm] -> diglyceride (1-18:0, 2-18:1) [endoplasmic reticulum membrane] + phosphatidylcholine (1-18:1, 2-16:1) [endoplasmic reticulum membrane]
   Genes: LRO1 [YNR008W]

793. PC (1-16:1, 2-16:1) diacylglycerol (1-18:0, 2-18:1) acyltransferase, ER membrane, EC 2.3.1.158
   diglyceride (1-18:0, 2-18:1) [endoplasmic reticulum membrane] + phosphatidylcholine (1-16:1, 2-16:1) [endoplasmic reticulum membrane] + 6048.08 prot_pool [cytoplasm] -> triglyceride (1-18:0, 2-18:1, 3-16:1) [endoplasmic reticulum membrane] + 1-acylglycerophosphocholine (16:1) [endoplasmic reticulum membrane]
   Genes: LRO1 [YNR008W]

794. TAG (1-18:0, 2-18:1, 3-16:1) transport, ER membrane-lipid particle
   triglyceride (1-18:0, 2-18:1, 3-16:1) [endoplasmic reticulum membrane] -> triglyceride (1-18:0, 2-18:1, 3-16:1) [lipid particle]

795. TAG (1-18:0, 2-18:1, 3-16:1) transport, ER membrane-lipid particle (reversible)
   triglyceride (1-18:0, 2-18:1, 3-16:1) [lipid particle] -> triglyceride (1-18:0, 2-18:1, 3-16:1) [endoplasmic reticulum membrane]

796. triglyceride (1-18:0, 2-18:1, 3-16:1) [endoplasmic reticulum membrane] SLIME rxn
   triglyceride (1-18:0, 2-18:1, 3-16:1) [endoplasmic reticulum membrane] -> 0.859411 triglyceride backbone [endoplasmic reticulum membrane] + 0.254413 C16:1 chain [cytoplasm] + 0.284483 C18:0 chain [cytoplasm] + 0.282467 C18:1 chain [cytoplasm]

797. PC (1-16:1, 2-18:1) diacylglycerol (1-18:0, 2-18:1) acyltransferase, ER membrane (reversible), EC 2.3.1.158
   triglyceride (1-18:0, 2-18:1, 3-18:1) [endoplasmic reticulum membrane] + 1-acylglycerophosphocholine (16:1) [endoplasmic reticulum membrane] + 6048.08 prot_pool [cytoplasm] -> diglyceride (1-18:0, 2-18:1) [endoplasmic reticulum membrane] + phosphatidylcholine (1-16:1, 2-18:1) [endoplasmic reticulum membrane]
   Genes: LRO1 [YNR008W]

798. PC (1-18:0, 2-16:1) diacylglycerol (1-18:0, 2-18:1) acyltransferase, ER membrane, EC 2.3.1.158
   diglyceride (1-18:0, 2-18:1) [endoplasmic reticulum membrane] + phosphatidylcholine (1-18:0, 2-16:1) [endoplasmic reticulum membrane] + 6048.08 prot_pool [cytoplasm] -> triglyceride (1-18:0, 2-18:1, 3-16:1) [endoplasmic reticulum membrane] + 1-acylglycerophosphocholine (18:0) [endoplasmic reticulum membrane]
   Genes: LRO1 [YNR008W]

799. PC (1-18:0, 2-16:1) diacylglycerol (1-18:1, 2-18:1) acyltransferase, ER membrane (reversible), EC 2.3.1.158
   triglyceride (1-18:1, 2-18:1, 3-16:1) [endoplasmic reticulum membrane] + 1-acylglycerophosphocholine (18:0) [endoplasmic reticulum membrane] + 6048.08 prot_pool [cytoplasm] -> diglyceride (1-18:1, 2-18:1) [endoplasmic reticulum membrane] + phosphatidylcholine (1-18:0, 2-16:1) [endoplasmic reticulum membrane]
   Genes: LRO1 [YNR008W]

800. diacylglycerol acyltransferase (1-18:1, 2-18:1, 3-16:0), ER membrane, EC 2.3.1.20, 2.3.1.22, 2.3.1.26
   palmitoyl-CoA [endoplasmic reticulum membrane] + diglyceride (1-18:1, 2-18:1) [endoplasmic reticulum membrane] + 14.4055 prot_pool [cytoplasm] -> CoA [endoplasmic reticulum membrane] + triglyceride (1-18:1, 2-18:1, 3-16:0) [endoplasmic reticulum membrane]
   Genes: ARE1 [YCR048W] or ARE2 [YNR019W] or DGA1 [YOR245C]

801. TAG (1-18:1, 2-18:1, 3-16:0) transport, ER membrane-lipid particle
   triglyceride (1-18:1, 2-18:1, 3-16:0) [endoplasmic reticulum membrane] -> triglyceride (1-18:1, 2-18:1, 3-16:0) [lipid particle]

802. TAG lipase (1-18:1, 2-18:1, 3-16:0), lipid particle, EC 3.1.1.-, 3.1.1.3
   triglyceride (1-18:1, 2-18:1, 3-16:0) [lipid particle] + H2O [lipid particle] + 0.977575 prot_pool [cytoplasm] -> H+ [lipid particle] + palmitate [lipid particle] + diglyceride (1-18:1, 2-18:1) [lipid particle]
   Genes: LDH1 [YBR204C] or TGL4 [YKR089C] or TGL3 [YMR313C] or TGL5 [YOR081C]

803. diacylglycerol acyltransferase (1-18:1, 2-18:1, 3-16:0), lipid particle, EC 2.3.1.20, 2.3.1.22
   palmitoyl-CoA [lipid particle] + diglyceride (1-18:1, 2-18:1) [lipid particle] + 14.4055 prot_pool [cytoplasm] -> CoA [lipid particle] + triglyceride (1-18:1, 2-18:1, 3-16:0) [lipid particle]
   Genes: DGA1 [YOR245C]

804. TAG (1-18:1, 2-18:1, 3-16:0) transport, ER membrane-lipid particle (reversible)
   triglyceride (1-18:1, 2-18:1, 3-16:0) [lipid particle] -> triglyceride (1-18:1, 2-18:1, 3-16:0) [endoplasmic reticulum membrane]

805. triglyceride (1-18:1, 2-18:1, 3-16:0) [endoplasmic reticulum membrane] SLIME rxn
   triglyceride (1-18:1, 2-18:1, 3-16:0) [endoplasmic reticulum membrane] -> 0.859411 triglyceride backbone [endoplasmic reticulum membrane] + 0.256429 C16:0 chain [cytoplasm] + 0.564934 C18:1 chain [cytoplasm]

806. diacylglycerol acyltransferase (1-18:1, 2-18:1, 3-16:1), lipid particle, EC 2.3.1.20, 2.3.1.22
   palmitoleoyl-CoA(4-) [lipid particle] + diglyceride (1-18:1, 2-18:1) [lipid particle] + 14.4055 prot_pool [cytoplasm] -> CoA [lipid particle] + triglyceride (1-18:1, 2-18:1, 3-16:1) [lipid particle]
   Genes: DGA1 [YOR245C]

807. TAG lipase (1-18:1, 2-18:1, 3-16:1), lipid particle, EC 3.1.1.-, 3.1.1.3
   triglyceride (1-18:1, 2-18:1, 3-16:1) [lipid particle] + H2O [lipid particle] + 0.977575 prot_pool [cytoplasm] -> H+ [lipid particle] + palmitoleate [lipid particle] + diglyceride (1-18:1, 2-18:1) [lipid particle]
   Genes: LDH1 [YBR204C] or TGL4 [YKR089C] or TGL3 [YMR313C] or TGL5 [YOR081C]

808. diacylglycerol acyltransferase (1-18:1, 2-18:1, 3-18:0), lipid particle, EC 2.3.1.20, 2.3.1.22
   stearoyl-CoA [lipid particle] + diglyceride (1-18:1, 2-18:1) [lipid particle] + 14.4055 prot_pool [cytoplasm] -> CoA [lipid particle] + triglyceride (1-18:1, 2-18:1, 3-18:0) [lipid particle]
   Genes: DGA1 [YOR245C]

809. TAG lipase (1-18:1, 2-18:1, 3-18:0), lipid particle, EC 3.1.1.-, 3.1.1.3
   triglyceride (1-18:1, 2-18:1, 3-18:0) [lipid particle] + H2O [lipid particle] + 0.977575 prot_pool [cytoplasm] -> H+ [lipid particle] + stearate [lipid particle] + diglyceride (1-18:1, 2-18:1) [lipid particle]
   Genes: LDH1 [YBR204C] or TGL4 [YKR089C] or TGL3 [YMR313C] or TGL5 [YOR081C]

810. diacylglycerol acyltransferase (1-18:1, 2-18:1, 3-18:1), lipid particle, EC 2.3.1.20, 2.3.1.22
   oleoyl-CoA [lipid particle] + diglyceride (1-18:1, 2-18:1) [lipid particle] + 14.4055 prot_pool [cytoplasm] -> CoA [lipid particle] + triglyceride (1-18:1, 2-18:1, 3-18:1) [lipid particle]
   Genes: DGA1 [YOR245C]

811. TAG lipase (1-18:1, 2-18:1, 3-18:1), lipid particle, EC 3.1.1.-, 3.1.1.3
   triglyceride (1-18:1, 2-18:1, 3-18:1) [lipid particle] + H2O [lipid particle] + 0.977575 prot_pool [cytoplasm] -> H+ [lipid particle] + oleate [lipid particle] + diglyceride (1-18:1, 2-18:1) [lipid particle]
   Genes: LDH1 [YBR204C] or TGL4 [YKR089C] or TGL3 [YMR313C] or TGL5 [YOR081C]

812. DAG lipase (1-18:1, 2-18:1), lipid particle, EC 3.1.1.3
   diglyceride (1-18:1, 2-18:1) [lipid particle] + H2O [lipid particle] + 1.66244 prot_pool [cytoplasm] -> H+ [lipid particle] + oleate [lipid particle] + 1-monoglyceride (18:1) [lipid particle]
   Genes: TGL3 [YMR313C]

813. diglyceride (1-18:1, 2-18:1) transport, cytoplasm-lipid particle (reversible)
   diglyceride (1-18:1, 2-18:1) [lipid particle] -> diglyceride (1-18:1, 2-18:1) [cytoplasm]

814. diglyceride (1-18:1, 2-18:1) transport, cytoplasm-ER membrane
   diglyceride (1-18:1, 2-18:1) [cytoplasm] -> diglyceride (1-18:1, 2-18:1) [endoplasmic reticulum membrane]

815. diacylglycerol acyltransferase (1-18:1, 2-18:1, 3-16:1), ER membrane, EC 2.3.1.20, 2.3.1.22, 2.3.1.26
   palmitoleoyl-CoA(4-) [endoplasmic reticulum membrane] + diglyceride (1-18:1, 2-18:1) [endoplasmic reticulum membrane] + 14.4055 prot_pool [cytoplasm] -> CoA [endoplasmic reticulum membrane] + triglyceride (1-18:1, 2-18:1, 3-16:1) [endoplasmic reticulum membrane]
   Genes: ARE1 [YCR048W] or ARE2 [YNR019W] or DGA1 [YOR245C]

816. PE (1-16:0, 2-16:1) diacylglycerol (1-18:1, 2-18:1) acyltransferase, ER membrane (reversible), EC 2.3.1.158
   triglyceride (1-18:1, 2-18:1, 3-16:1) [endoplasmic reticulum membrane] + 1-acylglycerophosphoethanolamine (16:0) [endoplasmic reticulum membrane] + 6048.08 prot_pool [cytoplasm] -> diglyceride (1-18:1, 2-18:1) [endoplasmic reticulum membrane] + phosphatidylethanolamine (1-16:0, 2-16:1) [endoplasmic reticulum membrane]
   Genes: LRO1 [YNR008W]

817. diacylglycerol acyltransferase (1-18:1, 2-18:1, 3-18:0), ER membrane, EC 2.3.1.20, 2.3.1.22, 2.3.1.26
   stearoyl-CoA [endoplasmic reticulum membrane] + diglyceride (1-18:1, 2-18:1) [endoplasmic reticulum membrane] + 14.4055 prot_pool [cytoplasm] -> CoA [endoplasmic reticulum membrane] + triglyceride (1-18:1, 2-18:1, 3-18:0) [endoplasmic reticulum membrane]
   Genes: ARE1 [YCR048W] or ARE2 [YNR019W] or DGA1 [YOR245C]

818. TAG (1-18:1, 2-18:1, 3-18:0) transport, ER membrane-lipid particle
   triglyceride (1-18:1, 2-18:1, 3-18:0) [endoplasmic reticulum membrane] -> triglyceride (1-18:1, 2-18:1, 3-18:0) [lipid particle]

819. TAG (1-18:1, 2-18:1, 3-18:0) transport, ER membrane-lipid particle (reversible)
   triglyceride (1-18:1, 2-18:1, 3-18:0) [lipid particle] -> triglyceride (1-18:1, 2-18:1, 3-18:0) [endoplasmic reticulum membrane]

820. triglyceride (1-18:1, 2-18:1, 3-18:0) [endoplasmic reticulum membrane] SLIME rxn
   triglyceride (1-18:1, 2-18:1, 3-18:0) [endoplasmic reticulum membrane] -> 0.887465 triglyceride backbone [endoplasmic reticulum membrane] + 0.284483 C18:0 chain [cytoplasm] + 0.564934 C18:1 chain [cytoplasm]

821. diacylglycerol acyltransferase (1-18:1, 2-18:1, 3-18:1), ER membrane, EC 2.3.1.20, 2.3.1.22, 2.3.1.26
   oleoyl-CoA [endoplasmic reticulum membrane] + diglyceride (1-18:1, 2-18:1) [endoplasmic reticulum membrane] + 14.4055 prot_pool [cytoplasm] -> CoA [endoplasmic reticulum membrane] + triglyceride (1-18:1, 2-18:1, 3-18:1) [endoplasmic reticulum membrane]
   Genes: ARE1 [YCR048W] or ARE2 [YNR019W] or DGA1 [YOR245C]

822. PE (1-16:0, 2-18:1) diacylglycerol (1-18:1, 2-18:1) acyltransferase, ER membrane (reversible), EC 2.3.1.158
   triglyceride (1-18:1, 2-18:1, 3-18:1) [endoplasmic reticulum membrane] + 1-acylglycerophosphoethanolamine (16:0) [endoplasmic reticulum membrane] + 6048.08 prot_pool [cytoplasm] -> diglyceride (1-18:1, 2-18:1) [endoplasmic reticulum membrane] + phosphatidylethanolamine (1-16:0, 2-18:1) [endoplasmic reticulum membrane]
   Genes: LRO1 [YNR008W]

823. DAG kinase (1-18:1, 2-18:1), ER membrane, EC 2.7.1.174
   H+ [endoplasmic reticulum membrane] + diglyceride (1-18:1, 2-18:1) [endoplasmic reticulum membrane] + CTP [endoplasmic reticulum membrane] + 8.82743 prot_pool [cytoplasm] -> phosphatidate (1-18:1, 2-18:1) [endoplasmic reticulum membrane] + CDP [endoplasmic reticulum membrane]
   Genes: DGK1 [YOR311C]

824. PA phosphatase (1-18:1, 2-18:1), ER membrane, EC 3.1.3.4
   H2O [endoplasmic reticulum membrane] + phosphatidate (1-18:1, 2-18:1) [endoplasmic reticulum membrane] + 2.28089 prot_pool [cytoplasm] -> 2 H+ [endoplasmic reticulum membrane] + phosphate [endoplasmic reticulum membrane] + diglyceride (1-18:1, 2-18:1) [endoplasmic reticulum membrane]
   Genes: PAH1 [YMR165C]

825. ethanolaminephosphotransferase (1-18:1, 2-18:1), ER membrane, EC 2.7.8.1, 2.7.8.2
   diglyceride (1-18:1, 2-18:1) [endoplasmic reticulum membrane] + CDP-ethanolamine [endoplasmic reticulum membrane] + 209.323 prot_pool [cytoplasm] -> H+ [endoplasmic reticulum membrane] + CMP [endoplasmic reticulum membrane] + phosphatidylethanolamine (1-18:1, 2-18:1) [endoplasmic reticulum membrane]
   Genes: EPT1 [YHR123W]

826. PE methyltransferase (1-18:1, 2-18:1), ER membrane, EC 2.1.1.17, 2.1.1.71
   S-adenosyl-L-methionine [endoplasmic reticulum membrane] + phosphatidylethanolamine (1-18:1, 2-18:1) [endoplasmic reticulum membrane] + 0.981801 prot_pool [cytoplasm] -> H+ [endoplasmic reticulum membrane] + S-adenosyl-L-homocysteine [endoplasmic reticulum membrane] + phosphatidyl-N-methylethanolamine (1-18:1, 2-18:1) [endoplasmic reticulum membrane]
   Genes: CHO2 [YGR157W]